Glyoxylate and dicarboxylate metabolism in Leifsonia xyli subsp. xyli str. CTCB07
Subsystem of Leifsonia xyli subsp. xyli str. CTCB07 (ModelSEED/ProjectNotebooks), a genome-scale metabolic model of Leifsonia xyli subsp. xyli str. CTCB07. It holds 5 reactions and 3 genes.
The model file names no subsystems; reactions are grouped by the subsystem or pathway that their identifiers have in BiGG, VMH, KEGG or MetaCyc, so a group may be only a fragment of its pathway.

1. glycolaldehyde:NAD+ oxidoreductase, EC 1.2.1.21
   Glycolaldehyde + H2O + NAD <=> 2 H+ + NADH + Glycolate  (cytosol)
   Genes: GAP

2. Glycolate:NAD+ oxidoreductase, EC 1.1.1.26, 1.1.1.29, 1.1.99.14
   NAD + Glycolate <=> H+ + NADH + Glyoxalate  (cytosol)
   Genes: GAP

3. Isocitrate glyoxylate-lyase, EC 4.1.3.1
   Isocitrate <=> Succinate + Glyoxalate  (cytosol)
   Genes: GAP

4. 10-Formyltetrahydrofolate amidohydrolase, EC 3.5.1.10
   10-Formyltetrahydrofolate + H2O => Formate + Tetrahydrofolate + H+  (cytosol)
   Genes: peg_906

5. hydrogen-peroxide:hydrogen-peroxide oxidoreductase, EC 1.11.1.21, 1.11.1.6
   2 H2O2 => 2 H2O + O2  (cytosol)
   Genes: peg_1336